Marvinbryantia_formatexigens_I_52_DSM_14469 (opencobra/cobratoolbox): Bile acid metabolism
Organism: Marvinbryantia formatexigens
4 reactions and 1 gene.

1. Glycochenodeoxycholate hydrolysis by bile salt hydrolase (EC 3.5.1.24)
   Water + glycochenodeoxycholate => proton + chenodeoxycholate + Glycine  (extracellular space)
   Genes: 478749.5.peg.2764

2. Glycocholate hydrolysis by bile salt hydrolase (EC 3.5.1.24)
   Water + glycocholate => proton + Cholate + Glycine  (extracellular space)
   Genes: 478749.5.peg.2764

3. Taurochenodeoxycholate hydrolysis by bile salt hydrolase (EC 3.5.1.24, EC 3.5.1.74)
   Water + taurochenodeoxycholate => proton + chenodeoxycholate + Taurine  (extracellular space)
   Genes: 478749.5.peg.2764

4. Taurocholate hydrolysis by bile salt hydrolase (EC 3.5.1.24)
   Water + taurocholate => proton + Cholate + Taurine  (extracellular space)
   Genes: 478749.5.peg.2764